Reactions with no subsystem in an organism or community that the file does not name (part 1 of 3)
Subsystem of Model Exported from COBRA Toolbox (emilpaulitz/PCM), a genome-scale metabolic model of an organism or community that the file does not name. It holds 730 reactions and 583 genes.

- prot_pool -> prot_A0A1I9LMN9 in the chloroplast. usage_prot_A0A1I9LMN9, encoded by At3g55870.
- prot_pool -> prot_B5X4Z4 in the chloroplast. usage_prot_B5X4Z4, encoded by At4g37670.
- prot_pool -> prot_B9DFU2 in the chloroplast. usage_prot_B9DFU2, encoded by At2g26170.
- prot_pool -> prot_B9DHD3 in the chloroplast. usage_prot_B9DHD3, encoded by At5g10330.
- prot_pool -> prot_F4I907 in the chloroplast. usage_prot_F4I907, encoded by At1g17650.
- prot_pool -> prot_F4IPY2 in the chloroplast. usage_prot_F4IPY2, encoded by At2g31170.
- prot_pool -> prot_F4JHA2 in the chloroplast. usage_prot_F4JHA2, encoded by At4g02260.
- prot_pool -> prot_F4JJT9 in the chloroplast. usage_prot_F4JJT9, encoded by At4g33760.
- prot_pool -> prot_F4KE63 in the chloroplast. usage_prot_F4KE63, encoded by At5g16715.
- prot_pool -> prot_G00001 in the chloroplast. usage_prot_G00001, encoded by ATIshikawa_1G70070.
- prot_pool -> prot_G00002 in the chloroplast. usage_prot_G00002, encoded by ATIshikawa_1G27430.
- prot_pool -> prot_G00006 in the chloroplast. usage_prot_G00006, encoded by ATIshikawa_1G69520.
- prot_pool -> prot_G00010 in the chloroplast. usage_prot_G00010, encoded by ATIshikawa_1G55170.
- prot_pool -> prot_G00013 in the chloroplast. usage_prot_G00013, encoded by ATIshikawa_1G42900.
- prot_pool -> prot_G00015 in the chloroplast. usage_prot_G00015, encoded by ATIshikawa_1G26550.
- prot_pool -> prot_G00019 in the chloroplast. usage_prot_G00019, encoded by ATIshikawa_1G58300.
- prot_pool -> prot_G00023 in the chloroplast. usage_prot_G00023, encoded by ATIshikawa_1G66780.
- prot_pool -> prot_G00024 in the chloroplast. usage_prot_G00024, encoded by ATIshikawa_1G18690.
- prot_pool -> prot_G00029 in the chloroplast. usage_prot_G00029, encoded by ATIshikawa_1G24600.
- prot_pool -> prot_G00031 in the chloroplast. usage_prot_G00031, encoded by ATIshikawa_1G39110.
- Phosphoenolpyruvate + H+, proton + Guanosine diphosphate + 0.00453548 prot_G00031 + 0.00474052 prot_G00832 -> Pyruvate + Guanosine triphosphate in the chloroplast. GTP:pyruvate 2-O-phosphotransferase (EC 2.7.1.40), encoded by ATIshikawa_1G39110 and ATIshikawa_3G32120.
- Pyruvate + D-Glutamate + 0.0335498 prot_Q8L493 -> alpha-Ketoglutarate, 2-Oxoglutarate + H+, proton + D-Alanine in the chloroplast. D-alanine:2-oxoglutarate aminotransferase (reversible) (EC 2.6.1.21), encoded by At5g57850. Imported from aragem model, gpr from Uniprot
- alpha-Ketoglutarate, 2-Oxoglutarate + H+, proton + D-Alanine + 0.0335498 prot_Q8L493 -> Pyruvate + D-Glutamate in the chloroplast. D-alanine:2-oxoglutarate aminotransferase (EC 2.6.1.21), encoded by At5g57850. Imported from aragem model, gpr from Uniprot
- Pyruvate + H+, proton + (R)-N6-lipoyl-L-lysyl-[protein] + 0.0225383 prot_G00077 -> (R)-N6-(S8-acetyldihydrolipoyl)-L-lysine residue + CO2, carbon dioxide in the chloroplast. pyruvate:[dihydrolipoyllysine-residue acetyltransferase]-lipoyllysine 2-oxidoreductase (decarboxylating, acceptor-acetylating) (EC 1.2.4.1), encoded by ATIshikawa_1G10080.
- NADPH + CO2, carbon dioxide + 0.44695 prot_standard -> NADP+ + Formate in the chloroplast. formate:NADP+ oxidoreductase (reversible) (EC 1.17.1.10), no gene assigned. Evidence and GPR from Uniprot or BRENDA
- NADP+ + Formate + 0.44695 prot_standard -> NADPH + CO2, carbon dioxide in the chloroplast. formate:NADP+ oxidoreductase (EC 1.17.1.10), no gene assigned. Evidence and GPR from Uniprot or BRENDA
- Pyruvate + H+, proton + (R)-N6-lipoyl-L-lysyl-[protein] + 0.0210831 prot_G00393 -> (R)-N6-(S8-acetyldihydrolipoyl)-L-lysine residue + CO2, carbon dioxide in the chloroplast. pyruvate:[dihydrolipoyllysine-residue acetyltransferase]-lipoyllysine 2-oxidoreductase (decarboxylating, acceptor-acetylating) (EC 1.2.4.1), encoded by ATIshikawa_1G36950.
- Pyruvate + H+, proton + (R)-N6-lipoyl-L-lysyl-[protein] + 0.0209608 prot_G00586 -> (R)-N6-(S8-acetyldihydrolipoyl)-L-lysine residue + CO2, carbon dioxide in the chloroplast. pyruvate:[dihydrolipoyllysine-residue acetyltransferase]-lipoyllysine 2-oxidoreductase (decarboxylating, acceptor-acetylating) (EC 1.2.4.1), encoded by ATIshikawa_2G33780.
- Pyruvate + 2-(alpha-Hydroxyethyl)thiamine diphosphate + 1.04329 prot_G00798 -> ThPP, Thiamine pyrophosphate + 2-Acetolactate in the chloroplast. 2-Acetolactate pyruvate-lyase (carboxylating) (reversible) (EC 2.2.1.6), encoded by ATIshikawa_3G44040.
- ThPP, Thiamine pyrophosphate + 2-Acetolactate + 1.13182 prot_G00798 -> Pyruvate + 2-(alpha-Hydroxyethyl)thiamine diphosphate in the chloroplast. 2-Acetolactate pyruvate-lyase (carboxylating) (EC 2.2.1.6), encoded by ATIshikawa_3G44040.
- H+, proton + 2-Oxobutanoate + 2-(alpha-Hydroxyethyl)thiamine diphosphate + 5.08998 prot_G00798 -> ThPP, Thiamine pyrophosphate + (S)-2-Aceto-2-hydroxybutanoate in the chloroplast. (S)-2-Aceto-2-hydroxybutanoate pyruvate-lyase (carboxylating) (EC 2.2.1.6), encoded by ATIshikawa_3G44040.
- ThPP, Thiamine pyrophosphate + (S)-2-Aceto-2-hydroxybutanoate + 1.13182 prot_G00798 -> H+, proton + 2-Oxobutanoate + 2-(alpha-Hydroxyethyl)thiamine diphosphate in the chloroplast. (S)-2-Aceto-2-hydroxybutanoate pyruvate-lyase (carboxylating) (reversible) (EC 2.2.1.6), encoded by ATIshikawa_3G44040.
- H2O, water + NADH + 2 H+, proton + 0.44695 prot_standard -> (6S)-6beta-Hydroxy-1,4,5,6-tetrahydronicotinamide-adenine dinucleotide in the chloroplast. spontaneous NADH damaging; MNXR117736, no gene assigned.
- NADH + H+, proton + Glutathione disulfide + 0.28052 prot_G00718 -> 2 Glutathione + NAD+ in the chloroplast. glutathione:NAD+ oxidoreductase (reversible) (EC 1.8.1.7), encoded by ATIshikawa_3G49880.
- 2 Glutathione + NAD+ + 0.261826 prot_G00718 -> NADH + H+, proton + Glutathione disulfide in the chloroplast. glutathione:NAD+ oxidoreductase (EC 1.8.1.7), encoded by ATIshikawa_3G49880.
- Glutamate + H+, proton + 0.44695 prot_standard -> D-Glutamate in the chloroplast. glutamate racemase (EC 5.1.1.3), no gene assigned. Evidence exists only for production of D-glutamate, so there must be some way to get rid of it
- D-Glutamate + 0.44695 prot_standard -> Glutamate + H+, proton in the chloroplast. glutamate racemase (reversible) (EC 5.1.1.3), no gene assigned. Evidence exists only for production of D-glutamate, so there must be some way to get rid of it
- Phosphoenolpyruvate + H+, proton + Guanosine diphosphate + 0.00474052 prot_G00832 + 0.00459929 prot_G01427 -> Pyruvate + Guanosine triphosphate in the chloroplast. GTP:pyruvate 2-O-phosphotransferase (EC 2.7.1.40), encoded by ATIshikawa_3G32120 and ATIshikawa_5G51570.
- Phosphoenolpyruvate + H+, proton + CDP + 0.00453548 prot_G00031 + 0.00474052 prot_G00832 -> Pyruvate + Cytidine triphosphate in the chloroplast. CTP:pyruvate 2-O-phosphotransferase (EC 2.7.1.40), encoded by ATIshikawa_1G39110 and ATIshikawa_3G32120.
- H+, proton + D-Fructose 6-phosphate + Cytidine triphosphate + 0.226403 prot_G00525 -> CDP + Fructose 1,6-bisphosphate in the chloroplast. CTP:D-fructose-6-phosphate 1-phosphotransferase (EC 2.7.1.11), encoded by ATIshikawa_2G22350.
- Phosphoenolpyruvate + H+, proton + CDP + 0.00474052 prot_G00832 + 0.00459929 prot_G01427 -> Pyruvate + Cytidine triphosphate in the chloroplast. CTP:pyruvate 2-O-phosphotransferase (EC 2.7.1.40), encoded by ATIshikawa_3G32120 and ATIshikawa_5G51570.
- H+, proton + D-Fructose 6-phosphate + Cytidine triphosphate + 0.218176 prot_G01425 -> CDP + Fructose 1,6-bisphosphate in the chloroplast. CTP:D-fructose-6-phosphate 1-phosphotransferase (EC 2.7.1.11), encoded by ATIshikawa_5G59980.
- Uridine diphosphate + Phosphoenolpyruvate + H+, proton + 0.00453548 prot_G00031 + 0.00474052 prot_G00832 -> Pyruvate + Uridine triphosphate in the chloroplast. UTP:pyruvate 2-O-phosphotransferase (EC 2.7.1.40), encoded by ATIshikawa_1G39110 and ATIshikawa_3G32120.
- Uridine triphosphate + H+, proton + D-Fructose 6-phosphate + 0.226403 prot_G00525 -> Uridine diphosphate + Fructose 1,6-bisphosphate in the chloroplast. UTP:D-fructose-6-phosphate 1-phosphotransferase (EC 2.7.1.11), encoded by ATIshikawa_2G22350.
- Uridine diphosphate + Phosphoenolpyruvate + H+, proton + 0.00474052 prot_G00832 + 0.00459929 prot_G01427 -> Pyruvate + Uridine triphosphate in the chloroplast. UTP:pyruvate 2-O-phosphotransferase (EC 2.7.1.40), encoded by ATIshikawa_3G32120 and ATIshikawa_5G51570.
- Uridine triphosphate + H+, proton + D-Fructose 6-phosphate + 0.218176 prot_G01425 -> Uridine diphosphate + Fructose 1,6-bisphosphate in the chloroplast. UTP:D-fructose-6-phosphate 1-phosphotransferase (EC 2.7.1.11), encoded by ATIshikawa_5G59980.
- Phosphoenolpyruvate + 2 H+, proton + IDP + 0.00453548 prot_G00031 + 0.00474052 prot_G00832 -> Pyruvate + ITP in the chloroplast. ITP:pyruvate 2-O-phosphotransferase (EC 2.7.1.40), encoded by ATIshikawa_1G39110 and ATIshikawa_3G32120.
- ITP + D-Fructose 6-phosphate + 0.226403 prot_G00525 -> IDP + Fructose 1,6-bisphosphate in the chloroplast. ITP:D-fructose-6-phosphate 1-phosphotransferase (EC 2.7.1.11), encoded by ATIshikawa_2G22350.
- Phosphoenolpyruvate + 2 H+, proton + IDP + 0.00474052 prot_G00832 + 0.00459929 prot_G01427 -> Pyruvate + ITP in the chloroplast. ITP:pyruvate 2-O-phosphotransferase (EC 2.7.1.40), encoded by ATIshikawa_3G32120 and ATIshikawa_5G51570.
- ITP + D-Fructose 6-phosphate + 0.218176 prot_G01425 -> IDP + Fructose 1,6-bisphosphate in the chloroplast. ITP:D-fructose-6-phosphate 1-phosphotransferase (EC 2.7.1.11), encoded by ATIshikawa_5G59980.
- Adenosine 5-diphosphate + 3 H+, proton + D-Ribose 5-phosphate + 0.44695 prot_standard -> Orthophosphate + ADP-ribose in the chloroplast. ADP:D-ribose-5-phosphate adenylyltransferase (EC 2.7.7.35), no gene assigned. Evidence and GPR from Uniprot or BRENDA
- Phosphoenolpyruvate + H+, proton + dADP + 0.00453548 prot_G00031 + 0.00474052 prot_G00832 -> Pyruvate + dATP in the chloroplast. dATP:pyruvate 2-O-phosphotransferase (EC 2.7.1.40), encoded by ATIshikawa_1G39110 and ATIshikawa_3G32120.
- Phosphoenolpyruvate + H+, proton + dADP + 0.00474052 prot_G00832 + 0.00459929 prot_G01427 -> Pyruvate + dATP in the chloroplast. dATP:pyruvate 2-O-phosphotransferase (EC 2.7.1.40), encoded by ATIshikawa_3G32120 and ATIshikawa_5G51570.
- Glutamine + H+, proton + Phenylpyruvate + 0.44695 prot_standard -> 2-Oxoglutaramate + Phenylalanine in the chloroplast. L-glutamine:phenylpyruvate aminotransferase (EC 2.6.1.64), no gene assigned. Evidence and GPR from Uniprot or BRENDA
- 2-Oxoglutaramate + Phenylalanine + 0.44695 prot_standard -> Glutamine + H+, proton + Phenylpyruvate in the chloroplast. L-glutamine:phenylpyruvate aminotransferase (reversible) (EC 2.6.1.64), no gene assigned. Evidence and GPR from Uniprot or BRENDA
- 3 H+, proton + [PR0101] Isopentenyl_diphosphate + Dimethylallyl_diphosphate + 0.44695 prot_standard -> Diphosphate, Pyrophosphate + Neryl diphosphate in the chloroplast. dimethylallyl-diphosphate:isopentenyl-diphosphate dimethylallylcistransferase (EC 2.5.1.142, 2.5.1.28, 2.5.1.92), no gene assigned. Evidence and GPR from Uniprot or BRENDA
- Diphosphate, Pyrophosphate + all-trans-Octaprenyl diphosphate + 27.7594 prot_Q5M731 -> [PR0101] Isopentenyl_diphosphate + all-trans-Heptaprenyl diphosphate in the chloroplast. rxn12008 (EC 2.5.1.-), encoded by At1g22940. Imported from aragem model, gpr from Uniprot
- [PR0101] Isopentenyl_diphosphate + all-trans-Hexaprenyl diphosphate + 34.2924 prot_Q5M731 -> Diphosphate, Pyrophosphate + all-trans-Heptaprenyl diphosphate in the chloroplast. trans-hexaprenyltranstransferase (EC 2.5.1.-), encoded by At1g22940. Imported from aragem model, gpr from Uniprot
- Diphosphate, Pyrophosphate + all-trans-Octaprenyl diphosphate + 76.9609 prot_Q8S948 -> [PR0101] Isopentenyl_diphosphate + all-trans-Heptaprenyl diphosphate in the chloroplast. rxn12008 (EC 2.5.1.-), encoded by At1g78510. Imported from aragem model, gpr from Uniprot
- [PR0101] Isopentenyl_diphosphate + all-trans-Hexaprenyl diphosphate + 80.4705 prot_Q8S948 -> Diphosphate, Pyrophosphate + all-trans-Heptaprenyl diphosphate in the chloroplast. trans-hexaprenyltranstransferase (EC 2.5.1.-), encoded by At1g78510. Imported from aragem model, gpr from Uniprot
- Diphosphate, Pyrophosphate + all-trans-Octaprenyl diphosphate + 225.295 prot_Q9ZU77 -> [PR0101] Isopentenyl_diphosphate + all-trans-Heptaprenyl diphosphate in the chloroplast. rxn12008 (EC 2.5.1.-), encoded by At2g18620. Imported from aragem model, gpr from Uniprot
- [PR0101] Isopentenyl_diphosphate + all-trans-Hexaprenyl diphosphate + 236.586 prot_Q9ZU77 -> Diphosphate, Pyrophosphate + all-trans-Heptaprenyl diphosphate in the chloroplast. trans-hexaprenyltranstransferase (EC 2.5.1.-), encoded by At2g18620. Imported from aragem model, gpr from Uniprot
- Diphosphate, Pyrophosphate + all-trans-Octaprenyl diphosphate + 27.6895 prot_Q9LRR0 -> [PR0101] Isopentenyl_diphosphate + all-trans-Heptaprenyl diphosphate in the chloroplast. rxn12008 (EC 2.5.1.-), encoded by At3g14510. Imported from aragem model, gpr from Uniprot
- [PR0101] Isopentenyl_diphosphate + all-trans-Hexaprenyl diphosphate + 28.9043 prot_Q9LRR0 -> Diphosphate, Pyrophosphate + all-trans-Heptaprenyl diphosphate in the chloroplast. trans-hexaprenyltranstransferase (EC 2.5.1.-), encoded by At3g14510. Imported from aragem model, gpr from Uniprot
- Diphosphate, Pyrophosphate + all-trans-Octaprenyl diphosphate + 583.832 prot_Q9LUE1 -> [PR0101] Isopentenyl_diphosphate + all-trans-Heptaprenyl diphosphate in the chloroplast. rxn12008 (EC 2.5.1.-), encoded by At3g14530. Imported from aragem model, gpr from Uniprot
- [PR0101] Isopentenyl_diphosphate + all-trans-Hexaprenyl diphosphate + 603.511 prot_Q9LUE1 -> Diphosphate, Pyrophosphate + all-trans-Heptaprenyl diphosphate in the chloroplast. trans-hexaprenyltranstransferase (EC 2.5.1.-), encoded by At3g14530. Imported from aragem model, gpr from Uniprot
- Diphosphate, Pyrophosphate + all-trans-Octaprenyl diphosphate + 36.6633 prot_Q9LUD9 -> [PR0101] Isopentenyl_diphosphate + all-trans-Heptaprenyl diphosphate in the chloroplast. rxn12008 (EC 2.5.1.-), encoded by At3g14550. Imported from aragem model, gpr from Uniprot
- [PR0101] Isopentenyl_diphosphate + all-trans-Hexaprenyl diphosphate + 38.5495 prot_Q9LUD9 -> Diphosphate, Pyrophosphate + all-trans-Heptaprenyl diphosphate in the chloroplast. trans-hexaprenyltranstransferase (EC 2.5.1.-), encoded by At3g14550. Imported from aragem model, gpr from Uniprot
- Diphosphate, Pyrophosphate + all-trans-Octaprenyl diphosphate + 37.3429 prot_Q9LIA0 -> [PR0101] Isopentenyl_diphosphate + all-trans-Heptaprenyl diphosphate in the chloroplast. rxn12008 (EC 2.5.1.-), encoded by At3g29430. Imported from aragem model, gpr from Uniprot
- [PR0101] Isopentenyl_diphosphate + all-trans-Hexaprenyl diphosphate + 39.4941 prot_Q9LIA0 -> Diphosphate, Pyrophosphate + all-trans-Heptaprenyl diphosphate in the chloroplast. trans-hexaprenyltranstransferase (EC 2.5.1.-), encoded by At3g29430. Imported from aragem model, gpr from Uniprot
- Diphosphate, Pyrophosphate + all-trans-Octaprenyl diphosphate + 93.9666 prot_Q9LHR4 -> [PR0101] Isopentenyl_diphosphate + all-trans-Heptaprenyl diphosphate in the chloroplast. rxn12008 (EC 2.5.1.-), encoded by At3g32040. Imported from aragem model, gpr from Uniprot
- [PR0101] Isopentenyl_diphosphate + all-trans-Hexaprenyl diphosphate + 98.4127 prot_Q9LHR4 -> Diphosphate, Pyrophosphate + all-trans-Heptaprenyl diphosphate in the chloroplast. trans-hexaprenyltranstransferase (EC 2.5.1.-), encoded by At3g32040. Imported from aragem model, gpr from Uniprot
- Diphosphate, Pyrophosphate + all-trans-Octaprenyl diphosphate + 22.3278 prot_P34802 -> [PR0101] Isopentenyl_diphosphate + all-trans-Heptaprenyl diphosphate in the chloroplast. rxn12008 (EC 2.5.1.-), encoded by At4g36810. Imported from aragem model, gpr from Uniprot
- [PR0101] Isopentenyl_diphosphate + all-trans-Hexaprenyl diphosphate + 23.8807 prot_P34802 -> Diphosphate, Pyrophosphate + all-trans-Heptaprenyl diphosphate in the chloroplast. trans-hexaprenyltranstransferase (EC 2.5.1.-), encoded by At4g36810. Imported from aragem model, gpr from Uniprot
- Diphosphate, Pyrophosphate + 2-cis,6-cis-Farnesyl diphosphate + 0.44695 prot_standard -> [PR0101] Isopentenyl_diphosphate + Neryl diphosphate in the chloroplast. (reversible) (EC 2.5.1.142, 2.5.1.92), no gene assigned.
- [PR0101] Isopentenyl_diphosphate + all-trans-Pentaprenyl diphosphate + 39.6107 prot_Q5M731 -> Diphosphate, Pyrophosphate + all-trans-Hexaprenyl diphosphate in the chloroplast. PPTT (EC 2.5.1.-), encoded by At1g22940. Imported from aragem model, gpr from Uniprot
- Diphosphate, Pyrophosphate + Nerylneryl diphosphate + 0.44695 prot_standard -> [PR0101] Isopentenyl_diphosphate + 2-cis,6-cis-Farnesyl diphosphate in the chloroplast. (reversible) (EC 2.5.1.142), no gene assigned.
- [PR0101] Isopentenyl_diphosphate + all-trans-Pentaprenyl diphosphate + 83.1799 prot_Q8S948 -> Diphosphate, Pyrophosphate + all-trans-Hexaprenyl diphosphate in the chloroplast. PPTT (EC 2.5.1.-), encoded by At1g78510. Imported from aragem model, gpr from Uniprot
- [PR0101] Isopentenyl_diphosphate + all-trans-Pentaprenyl diphosphate + 244.955 prot_Q9ZU77 -> Diphosphate, Pyrophosphate + all-trans-Hexaprenyl diphosphate in the chloroplast. PPTT (EC 2.5.1.-), encoded by At2g18620. Imported from aragem model, gpr from Uniprot
- [PR0101] Isopentenyl_diphosphate + all-trans-Pentaprenyl diphosphate + 29.8548 prot_Q9LRR0 -> Diphosphate, Pyrophosphate + all-trans-Hexaprenyl diphosphate in the chloroplast. PPTT (EC 2.5.1.-), encoded by At3g14510. Imported from aragem model, gpr from Uniprot
- [PR0101] Isopentenyl_diphosphate + all-trans-Pentaprenyl diphosphate + 617.385 prot_Q9LUE1 -> Diphosphate, Pyrophosphate + all-trans-Hexaprenyl diphosphate in the chloroplast. PPTT (EC 2.5.1.-), encoded by At3g14530. Imported from aragem model, gpr from Uniprot
- [PR0101] Isopentenyl_diphosphate + all-trans-Pentaprenyl diphosphate + 40.0223 prot_Q9LUD9 -> Diphosphate, Pyrophosphate + all-trans-Hexaprenyl diphosphate in the chloroplast. PPTT (EC 2.5.1.-), encoded by At3g14550. Imported from aragem model, gpr from Uniprot
- [PR0101] Isopentenyl_diphosphate + all-trans-Pentaprenyl diphosphate + 41.1821 prot_Q9LIA0 -> Diphosphate, Pyrophosphate + all-trans-Hexaprenyl diphosphate in the chloroplast. PPTT (EC 2.5.1.-), encoded by At3g29430. Imported from aragem model, gpr from Uniprot
- [PR0101] Isopentenyl_diphosphate + all-trans-Pentaprenyl diphosphate + 101.841 prot_Q9LHR4 -> Diphosphate, Pyrophosphate + all-trans-Hexaprenyl diphosphate in the chloroplast. PPTT (EC 2.5.1.-), encoded by At3g32040. Imported from aragem model, gpr from Uniprot
- [PR0101] Isopentenyl_diphosphate + all-trans-Pentaprenyl diphosphate + 24.8043 prot_P34802 -> Diphosphate, Pyrophosphate + all-trans-Hexaprenyl diphosphate in the chloroplast. PPTT (EC 2.5.1.-), encoded by At4g36810. Imported from aragem model, gpr from Uniprot
- [PR0101] Isopentenyl_diphosphate + all-trans-Octaprenyl diphosphate + 27.7594 prot_Q5M731 -> Diphosphate, Pyrophosphate + all-trans-Nonaprenyl diphosphate in the chloroplast. (E)-octaprenyl-diphosphate:isopentenyl-diphosphate octaprenyltranstransferase (EC 2.5.1.-), encoded by At1g22940. Imported from aragem model, gpr from Uniprot
- [PR0101] Isopentenyl_diphosphate + all-trans-Octaprenyl diphosphate + 76.9609 prot_Q8S948 -> Diphosphate, Pyrophosphate + all-trans-Nonaprenyl diphosphate in the chloroplast. (E)-octaprenyl-diphosphate:isopentenyl-diphosphate octaprenyltranstransferase (EC 2.5.1.-), encoded by At1g78510. Imported from aragem model, gpr from Uniprot
- [PR0101] Isopentenyl_diphosphate + all-trans-Octaprenyl diphosphate + 225.295 prot_Q9ZU77 -> Diphosphate, Pyrophosphate + all-trans-Nonaprenyl diphosphate in the chloroplast. (E)-octaprenyl-diphosphate:isopentenyl-diphosphate octaprenyltranstransferase (EC 2.5.1.-), encoded by At2g18620. Imported from aragem model, gpr from Uniprot
- [PR0101] Isopentenyl_diphosphate + all-trans-Octaprenyl diphosphate + 27.6895 prot_Q9LRR0 -> Diphosphate, Pyrophosphate + all-trans-Nonaprenyl diphosphate in the chloroplast. (E)-octaprenyl-diphosphate:isopentenyl-diphosphate octaprenyltranstransferase (EC 2.5.1.-), encoded by At3g14510. Imported from aragem model, gpr from Uniprot
- [PR0101] Isopentenyl_diphosphate + all-trans-Octaprenyl diphosphate + 583.832 prot_Q9LUE1 -> Diphosphate, Pyrophosphate + all-trans-Nonaprenyl diphosphate in the chloroplast. (E)-octaprenyl-diphosphate:isopentenyl-diphosphate octaprenyltranstransferase (EC 2.5.1.-), encoded by At3g14530. Imported from aragem model, gpr from Uniprot
- [PR0101] Isopentenyl_diphosphate + all-trans-Octaprenyl diphosphate + 36.6633 prot_Q9LUD9 -> Diphosphate, Pyrophosphate + all-trans-Nonaprenyl diphosphate in the chloroplast. (E)-octaprenyl-diphosphate:isopentenyl-diphosphate octaprenyltranstransferase (EC 2.5.1.-), encoded by At3g14550. Imported from aragem model, gpr from Uniprot
- [PR0101] Isopentenyl_diphosphate + all-trans-Octaprenyl diphosphate + 37.3429 prot_Q9LIA0 -> Diphosphate, Pyrophosphate + all-trans-Nonaprenyl diphosphate in the chloroplast. (E)-octaprenyl-diphosphate:isopentenyl-diphosphate octaprenyltranstransferase (EC 2.5.1.-), encoded by At3g29430. Imported from aragem model, gpr from Uniprot
- [PR0101] Isopentenyl_diphosphate + all-trans-Octaprenyl diphosphate + 93.9666 prot_Q9LHR4 -> Diphosphate, Pyrophosphate + all-trans-Nonaprenyl diphosphate in the chloroplast. (E)-octaprenyl-diphosphate:isopentenyl-diphosphate octaprenyltranstransferase (EC 2.5.1.-), encoded by At3g32040. Imported from aragem model, gpr from Uniprot
- [PR0101] Isopentenyl_diphosphate + all-trans-Octaprenyl diphosphate + 22.3278 prot_P34802 -> Diphosphate, Pyrophosphate + all-trans-Nonaprenyl diphosphate in the chloroplast. (E)-octaprenyl-diphosphate:isopentenyl-diphosphate octaprenyltranstransferase (EC 2.5.1.-), encoded by At4g36810. Imported from aragem model, gpr from Uniprot
- [PR0101] Isopentenyl_diphosphate + Neryl diphosphate + 0.44695 prot_standard -> Diphosphate, Pyrophosphate + 2-cis,6-cis-Farnesyl diphosphate in the chloroplast. R12638 (EC 2.5.1.142, 2.5.1.92), no gene assigned.
- [PR0101] Isopentenyl_diphosphate + 2-cis,6-cis-Farnesyl diphosphate + 0.44695 prot_standard -> Diphosphate, Pyrophosphate + Nerylneryl diphosphate in the chloroplast. R12639 (EC 2.5.1.142), no gene assigned.
- [PR0101] Isopentenyl_diphosphate + all-trans-Heptaprenyl diphosphate + 36.0549 prot_Q5M731 -> Diphosphate, Pyrophosphate + all-trans-Octaprenyl diphosphate in the chloroplast. (E)-heptaprenyl-diphosphate:isopentenyl-diphosphate heptaprenyltranstransferase, encoded by At1g22940.
- [PR0101] Isopentenyl_diphosphate + all-trans-Heptaprenyl diphosphate + 0.4159 prot_Q8S948 -> Diphosphate, Pyrophosphate + all-trans-Octaprenyl diphosphate in the chloroplast. (E)-heptaprenyl-diphosphate:isopentenyl-diphosphate heptaprenyltranstransferase, encoded by At1g78510.
- [PR0101] Isopentenyl_diphosphate + all-trans-Heptaprenyl diphosphate + 9.44192 prot_Q9ZU77 -> Diphosphate, Pyrophosphate + all-trans-Octaprenyl diphosphate in the chloroplast. (E)-heptaprenyl-diphosphate:isopentenyl-diphosphate heptaprenyltranstransferase, encoded by At2g18620.
- [PR0101] Isopentenyl_diphosphate + all-trans-Heptaprenyl diphosphate + 9.82222 prot_Q9LRR0 -> Diphosphate, Pyrophosphate + all-trans-Octaprenyl diphosphate in the chloroplast. (E)-heptaprenyl-diphosphate:isopentenyl-diphosphate heptaprenyltranstransferase, encoded by At3g14510.
- [PR0101] Isopentenyl_diphosphate + all-trans-Heptaprenyl diphosphate + 9.76591 prot_Q9LUE1 -> Diphosphate, Pyrophosphate + all-trans-Octaprenyl diphosphate in the chloroplast. (E)-heptaprenyl-diphosphate:isopentenyl-diphosphate heptaprenyltranstransferase, encoded by At3g14530.
- [PR0101] Isopentenyl_diphosphate + all-trans-Heptaprenyl diphosphate + 9.80909 prot_Q9LUD9 -> Diphosphate, Pyrophosphate + all-trans-Octaprenyl diphosphate in the chloroplast. (E)-heptaprenyl-diphosphate:isopentenyl-diphosphate heptaprenyltranstransferase, encoded by At3g14550.
- [PR0101] Isopentenyl_diphosphate + all-trans-Heptaprenyl diphosphate + 9.72273 prot_Q9LIA0 -> Diphosphate, Pyrophosphate + all-trans-Octaprenyl diphosphate in the chloroplast. (E)-heptaprenyl-diphosphate:isopentenyl-diphosphate heptaprenyltranstransferase, encoded by At3g29430.
- [PR0101] Isopentenyl_diphosphate + all-trans-Heptaprenyl diphosphate + 9.83232 prot_Q9LHR4 -> Diphosphate, Pyrophosphate + all-trans-Octaprenyl diphosphate in the chloroplast. (E)-heptaprenyl-diphosphate:isopentenyl-diphosphate heptaprenyltranstransferase, encoded by At3g32040.
- [PR0101] Isopentenyl_diphosphate + all-trans-Heptaprenyl diphosphate + 10.1449 prot_P34802 -> Diphosphate, Pyrophosphate + all-trans-Octaprenyl diphosphate in the chloroplast. (E)-heptaprenyl-diphosphate:isopentenyl-diphosphate heptaprenyltranstransferase, encoded by At4g36810.
- Phosphoenolpyruvate + 2 H+, proton + dGDP + 0.00542854 prot_Q93Z53 + 0.00564667 prot_Q9LIK0 -> Pyruvate + dGTP in the chloroplast. dGTP:pyruvate 2-O-phosphotransferase (EC 2.7.1.40), encoded by At1g32440 and At3g22960.
- Phosphoenolpyruvate + 2 H+, proton + dGDP + 0.00550718 prot_Q9FLW9 + 0.00564667 prot_Q9LIK0 -> Pyruvate + dGTP in the chloroplast. dGTP:pyruvate 2-O-phosphotransferase (EC 2.7.1.40), encoded by At3g22960 and At5g52920.
- NADPH + H+, proton + Thioredoxin disulfide + 0.14108 prot_O22229 -> NADP+ + Thioredoxin in the chloroplast. NADPH:oxidized-thioredoxin oxidoreductase (EC 1.8.1.9), encoded by At2g41680.
- Thiosulfate + Thioredoxin + O-Acetyl-L-serine + 0.0498755 prot_P47999 -> Acetate + 2 H+, proton + Sulfite + Cysteine + Thioredoxin disulfide in the chloroplast. O3-acetyl-L-serine:thiosulfate 2-amino-2-carboxyethyltransferase (reducing, L-cysteine-forming); (EC 2.5.1.47), encoded by At2g43750.
- Acetate + 2 H+, proton + Sulfite + Cysteine + Thioredoxin disulfide + 0.00533231 prot_P47999 -> Thiosulfate + Thioredoxin + O-Acetyl-L-serine in the chloroplast. O3-acetyl-L-serine:thiosulfate 2-amino-2-carboxyethyltransferase (reducing, L-cysteine-forming); (reversible) (EC 2.5.1.47), encoded by At2g43750.
- Thioredoxin + [Protein]-S-sulfanyl-L-cysteine + 0.44695 prot_standard -> H+, proton + Thioredoxin disulfide + [Protein]-L-cysteine + Hydrosulfide in the chloroplast. R12690 (EC 2.8.1.2), no gene assigned. Evidence and GPR from Uniprot or BRENDA
- 2 H+, proton + beta-D-glucose 6-phosphate + 0.00466592 prot_G01151 -> D-Fructose 6-phosphate in the chloroplast. beta-D-Glucose 6-phosphate ketol-isomerase (EC 5.3.1.9), encoded by ATIshikawa_4G32100.
- D-Fructose 6-phosphate + 0.0239038 prot_G01151 -> 2 H+, proton + beta-D-glucose 6-phosphate in the chloroplast. beta-D-Glucose 6-phosphate ketol-isomerase (reversible) (EC 5.3.1.9), encoded by ATIshikawa_4G32100.
- Orthophosphate + H+, proton + Guanosine 3',5'-bis(diphosphate) + 0.44695 prot_standard -> H2O, water + Guanosine 3'-diphosphate 5'-triphosphate in the chloroplast. guanosine 3'-diphosphate 5'-triphosphate 5'-phosphohydrolase (reversible) (EC 3.6.1.11, 3.6.1.40), no gene assigned. GPR unknown but connects pppGpp and ppGpp, and for both there is evidence in the chloroplast
- H2O, water + NADPH + 0.44695 prot_standard -> (6S)-6beta-Hydroxy-1,4,5,6-tetrahydronicotinamide-adenine dinucleotide phosphate in the chloroplast. spontaneous NADPH damaging; MNXR159750, no gene assigned.
- H2O, water + Adenosine 3',5'-bisphosphate + 0.44695 prot_standard -> Adenosine 5-monophosphate + Orthophosphate in the chloroplast. adenosine-3',5'-bisphosphate 3'-phosphohydrolase (EC 3.1.3.7, 3.1.3.97), no gene assigned. Imported from aragem model, gpr from Uniprot
- Adenosine 5-monophosphate + 2 H+, proton + Sulfite + Thioredoxin disulfide + 0.44695 prot_standard -> Adenosine 5-phosphosulfate + Thioredoxin in the chloroplast. AMP,sulfite:thioredoxin-disulfide oxidoreductase (adenosine-5'-phosphosulfate-forming) (EC 1.8.4.10), no gene assigned. Evidence and GPR from Uniprot or BRENDA
- H2O, water + Sucrose + 0.0138969 prot_Q9FK88 -> D-Fructose + alpha-D-Glucose in the chloroplast. sucrose alpha-glucohydrolase (EC 3.2.1.20, 3.2.1.26, 3.2.1.48), encoded by At5g22510. Imported from aragem model, gpr from Uniprot
- D-Fructose + ADP-Glucose + 0.647426 prot_Q00917 -> Adenosine 5-diphosphate + H+, proton + Sucrose in the chloroplast. ADP-glucose:D-fructose 2-alpha-D-glucosyltransferase (reversible) (EC 2.4.1.13), encoded by At5g49190. Evidence and GPR from Uniprot or BRENDA
- Adenosine 5-diphosphate + H+, proton + Sucrose + 0.647426 prot_Q00917 -> D-Fructose + ADP-Glucose in the chloroplast. ADP-glucose:D-fructose 2-alpha-D-glucosyltransferase (EC 2.4.1.13), encoded by At5g49190. Evidence and GPR from Uniprot or BRENDA
- Adenosine 5-triphosphate + H+, proton + Adenylyl selenate + 0.0304197 prot_Q43295 -> Adenosine 5-diphosphate + 3'-Phosphoadenylyl selenate in the chloroplast. ATP:adenylylsulfate 3'-phosphotransferase (EC 2.7.1.25), encoded by At2g14750. Imported from aragem model, gpr from Uniprot
- NADPH + 3'-Phosphoadenylyl selenate + 0.44695 prot_standard -> NADP+ + Adenosine 3',5'-bisphosphate + 5 H+, proton + Selenite in the chloroplast. rxn11637, no gene assigned. Evidence and GPR from Uniprot or BRENDA
- Adenosine 5-triphosphate + H+, proton + Adenylyl selenate + 0.0326562 prot_O49196 -> Adenosine 5-diphosphate + 3'-Phosphoadenylyl selenate in the chloroplast. ATP:adenylylsulfate 3'-phosphotransferase (EC 2.7.1.25), encoded by At4g39940. Imported from aragem model, gpr from Uniprot
- Adenosine 5-triphosphate + H+, proton + Adenylyl selenate + 0.0347886 prot_Q84JF0 -> Adenosine 5-diphosphate + 3'-Phosphoadenylyl selenate in the chloroplast. ATP:adenylylsulfate 3'-phosphotransferase (EC 2.7.1.25), encoded by At5g67520. Imported from aragem model, gpr from Uniprot
- NADH + H+, proton + Quinone + 0.44695 prot_standard -> Hydroquinone + NAD+ in the chloroplast. NADH:quinone oxidoreductase (EC 1.6.5.2, 1.6.5.9), no gene assigned. Evidence and GPR from Uniprot or BRENDA
- O2, oxygen + 2 Hydroquinone + 2683.47 prot_Q56X52 -> 2 H2O, water + 2 Quinone in the chloroplast. Alternative NAD(P)H-ubiquinone oxidoreductase, encoded by At4g22260.
- H2O, water + L-histidinol + 2 NAD+ + 0.399389 prot_Q9C5U8 -> 2 NADH + 2 H+, proton + L-Histidine in the chloroplast. L-histidinol:NAD+ oxidoreductase (EC 1.1.1.23), encoded by At5g63890. Imported from aragem model, gpr from Uniprot
- NADPH + H+, proton + Quinone + 0.44695 prot_standard -> NADP+ + Hydroquinone in the chloroplast. NADPH:quinone oxidoreductase (EC 1.6.5.10, 1.6.5.2), no gene assigned. Evidence and GPR from Uniprot or BRENDA
- 2 H+, proton + 2 Reduced ferredoxin + Thioredoxin disulfide + 0.501648 prot_Q9SJ89 -> 2 Oxidized ferredoxin + Thioredoxin in the chloroplast. ferredoxin:thioredoxin disulfide oxidoreductase (EC 1.8.7.2), encoded by At2g04700.
- NADH + FAD; Flavin adenine dinucleotide + H+, proton + 0.44695 prot_standard -> FADH2 + NAD+ in the chloroplast. FADH2:NAD+ oxidoreductase (reversible) (EC 1.5.1.36, 1.5.1.37, 1.5.1.45), no gene assigned. Added for modeling purpose. Some way of activating FAD must be present
- 3 NADPH + 3 O2, oxygen + 2 H+, proton + Magnesium protoporphyrin monomethyl ester + 1.47633 prot_Q9M591 -> 5 H2O, water + 3 NADP+ + Divinylprotochlorophyllide in the chloroplast. magnesium-protoporphyrin-IX 13-monomethyl ester,NADPH:oxygen oxidoreductase (hydroxylating) (EC 1.14.13.81), encoded by At3g56940. Imported from aragem model, gpr from Uniprot